One subsystem of Stanieria-Cyanosphaera (paromita98/RECONSTRUCTION-OF-GENOME-SCALE-METABOLIC-MODEL), a genome-scale metabolic model of Stanieria cyanosphaera: 44 reactions and 2 genes.

- ATP + CoA + Butyrate -> PPi + H+ + AMP + Butyryl-CoA in the cytosol. Butanoate:CoA ligase (AMP-forming) (EC 6.2.1.3), no gene assigned. KEGG R01176; MetaNetX MNXR106852.
- ATP + CoA + Palmitate -> PPi + H+ + AMP + Palmitoyl-CoA in the cytosol. Palmitate:CoA ligase (AMP-forming) (EC 6.2.1.3), no gene assigned. KEGG R01280; MetaNetX MNXR99153.
- O2 + Palmitoyl-CoA -> H2O2 + (2E)-Hexadecenoyl-CoA in the cytosol. acyl-CoA oxidase (hexadecanoyl-CoA), peroxisomal (EC 1.3.3.6), no gene assigned.
- ATP + CoA + 4-Coumarate -> PPi + H+ + AMP + 4-Coumaroyl-CoA in the cytosol. 4-Coumarate:CoA ligase (AMP-forming) (EC 6.2.1.12), encoded by NC_019748_1_2945471_2947585. KEGG R01616; MetaNetX MNXR94998.
- ATP + CoA + Caffeate -> PPi + H+ + AMP + Caffeoyl-CoA in the cytosol. Caffeate:CoA ligase (AMP-forming) (EC 6.2.1.12), encoded by NC_019748_1_2945471_2947585. KEGG R01943; MetaNetX MNXR96446.
- ATP + CoA + Ferulate -> PPi + H+ + AMP + Feruloyl-CoA in the cytosol. Ferulate:CoA ligase (AMP-forming) (EC 6.2.1.34), encoded by NC_019748_1_245794_247245 or NC_019748_1_2945471_2947585. KEGG R02194; MetaNetX MNXR99582.
- ATP + CoA + Sinapate -> PPi + H+ + AMP + Sinapoyl-CoA in the cytosol. Sinapate:CoA ligase (AMP-forming) (EC 6.2.1.12), encoded by NC_019748_1_2945471_2947585. KEGG R02221; MetaNetX MNXR107386.
- ATP + CoA + (E)-Cinnamate -> PPi + H+ + AMP + Cinnamoyl-CoA in the cytosol. trans-Cinnamate:CoA ligase (AMP-forming) (EC 6.2.1.12), encoded by NC_019748_1_2945471_2947585. KEGG R02255; MetaNetX MNXR107411.
- ATP + CoA + 5-Hydroxyferulate -> PPi + AMP + 5-Hydroxyferuloyl-CoA in the cytosol. 4-coumarate:CoA ligase (AMP-forming) (EC 6.2.1.12), encoded by NC_019748_1_2945471_2947585. KEGG R06583; MetaNetX MNXR110369.
- ATP + CoA + fa1 -> PPi + AMP + fa1coa in the cytosol. FACOAL140(ISO) (EC 6.2.1.3), no gene assigned.
- ATP + CoA + fa4 -> PPi + AMP + fa4coa in the cytosol. FACOAL150(anteiso) (EC 6.2.1.3), no gene assigned.
- ATP + CoA + fa3 -> PPi + AMP + fa3coa in the cytosol. FACOAL150(ISO) (EC 6.2.1.3), no gene assigned.
- ATP + CoA + fa6 -> PPi + AMP + fa6coa in the cytosol. FACOAL160(ISO) (EC 6.2.1.3), no gene assigned.
- ATP + CoA + fa12 -> PPi + AMP + fa12coa in the cytosol. FACOAL170(anteiso) (EC 6.2.1.3), no gene assigned.
- ATP + CoA + fa11 -> PPi + AMP + fa11coa in the cytosol. FACOAL170(ISO) (EC 6.2.1.3), no gene assigned.
- ATP + CoA + Myristic acid -> PPi + H+ + AMP + Myristoyl-CoA in the cytosol. acyl-coenzyme A ligase (EC 6.2.1.3), no gene assigned.
- O2 + Myristoyl-CoA -> H2O2 + (2E)-Tetradecenoyl-CoA in the cytosol. acyl-CoA oxidase (EC 1.3.3.6), no gene assigned.
- ATP [cytosol] + CoA [cytosol] + H+ [extracellular space] + Decanoate [extracellular space] -> PPi [cytosol] + 2 H+ [cytosol] + AMP [cytosol] + Decanoyl-CoA [cytosol]. fatty-acid-CoA ligase (decanoate transport via vectoral Co-A coupling) (EC 6.2.1.3), no gene assigned.
- O2 + Decanoyl-CoA -> H2O2 + (2E)-Decenoyl-CoA in the cytosol. acyl-CoA oxidase (decanoyl-CoA), peroxisomal (EC 1.3.3.6), no gene assigned.
- ATP [cytosol] + CoA [cytosol] + H+ [extracellular space] + ddca [extracellular space] -> PPi [cytosol] + 2 H+ [cytosol] + AMP [cytosol] + Lauroyl-CoA [cytosol]. fatty-acid-CoA ligase (dodecanoate transport via vectoral Co-A coupling) (EC 6.2.1.3), no gene assigned.
- O2 + Lauroyl-CoA -> H2O2 + (2E)-Dodecenoyl-CoA in the cytosol. acyl-CoA oxidase (dodecanoyl-CoA), peroxisomal (EC 1.3.3.6), no gene assigned.
- ATP [cytosol] + CoA [cytosol] + H+ [extracellular space] + Myristic acid [extracellular space] -> PPi [cytosol] + 2 H+ [cytosol] + AMP [cytosol] + Myristoyl-CoA [cytosol]. fatty-acid-CoA ligase (tetradecanoate transport via vectoral Co-A coupling) (EC 6.2.1.3), no gene assigned.
- ATP [cytosol] + CoA [cytosol] + H+ [extracellular space] + tetradecenoate [extracellular space] -> PPi [cytosol] + H+ [cytosol] + AMP [cytosol] + Tetradecenoyl-CoA [cytosol]. fatty-acid-CoA ligase (tetradecenoate transport via vectoral Co-A coupling) (EC 6.2.1.3), no gene assigned.
- ATP [cytosol] + CoA [cytosol] + H+ [extracellular space] + Palmitate [extracellular space] -> PPi [cytosol] + 2 H+ [cytosol] + AMP [cytosol] + Palmitoyl-CoA [cytosol]. fatty-acid-CoA ligase (hexadecanoate transport via vectoral Co-A coupling) (EC 6.2.1.3), no gene assigned.
- ATP [cytosol] + CoA [cytosol] + H+ [extracellular space] + hexadecenoate [extracellular space] -> PPi [cytosol] + H+ [cytosol] + AMP [cytosol] + Hexadecenoyl-CoA [cytosol]. fatty-acid-CoA ligase (hexadecenoate transport via vectoral Co-A coupling) (EC 6.2.1.3), no gene assigned.
- ATP [cytosol] + CoA [cytosol] + H+ [extracellular space] + ocdca [extracellular space] -> PPi [cytosol] + 2 H+ [cytosol] + AMP [cytosol] + strcoa [cytosol]. fatty-acid-CoA ligase (octadecanoate transport via vectoral Co-A coupling) (EC 6.2.1.3), no gene assigned.
- H+ + O2 + strcoa -> H2O2 + (2E)-Octadecenoyl-CoA in the cytosol. acyl-CoA oxidase (octadecanoyl-CoA), peroxisomal (EC 1.3.3.6), no gene assigned.
- ATP [cytosol] + CoA [cytosol] + H+ [extracellular space] + octadecenoate [extracellular space] -> PPi [cytosol] + H+ [cytosol] + AMP [cytosol] + Octadecenoyl-CoA [cytosol]. fatty-acid-CoA ligase (octadecenoate transport via vectoral Co-A coupling) (EC 6.2.1.3), no gene assigned.
- ATP [cytosol] + CoA [cytosol] + H+ [extracellular space] + Hexanoate [extracellular space] -> PPi [cytosol] + 2 H+ [cytosol] + AMP [cytosol] + Hexanoyl-CoA [cytosol]. fatty-acid-CoA ligase (hexanoate transport via vectoral Co-A coupling) (EC 6.2.1.3), no gene assigned.
- ATP [cytosol] + CoA [cytosol] + H+ [extracellular space] + octanoate [extracellular space] -> PPi [cytosol] + 2 H+ [cytosol] + AMP [cytosol] + Octanoyl-CoA [cytosol]. fatty-acid-CoA ligase (octanoate transport via vectoral Co-A coupling) (EC 6.2.1.3), no gene assigned.
- ATP + CoA + octanoate -> PPi + H+ + AMP + Octanoyl-CoA in the cytosol. octanoyl-CoA ligase (EC 6.2.1.3), no gene assigned. MetaNetX MNXR99205.
- ATP + CoA + octadecynoate -> PPi + AMP + Octadecynoyl-CoA in the cytosol. fatty-acid--CoA ligase (octadecynoate) (EC 6.2.1.3), no gene assigned.
- ATP + CoA + ocdca -> PPi + H+ + AMP + strcoa in the cytosol. acyl-coenzyme A ligase (EC 6.2.1.3), no gene assigned. MetaNetX MNXR99164.
- ATP + CoA + ddca -> PPi + H+ + AMP + Lauroyl-CoA in the cytosol. acyl-coenzyme A ligase (EC 6.2.1.3), no gene assigned. MetaNetX MNXR120051.
- ATP + CoA + Decanoate -> PPi + H+ + AMP + Decanoyl-CoA in the cytosol. fatty-acid--CoA ligase (decanoate), peroxisomal (EC 6.2.1.3), no gene assigned. MetaNetX MNXR118203.
- ATP + CoA + Fatty acid (Iso-C16:1) <-> PPi + H+ + AMP + Iso-C16:1 CoA in the cytosol. fatty-acid--CoA ligase (Iso-C16:1) (EC 6.2.1.3), no gene assigned.
- ATP + CoA + Fatty acid (Anteiso-C17:1) <-> PPi + H+ + AMP + Anteiso-C17:1 CoA in the cytosol. fatty-acid--CoA ligase (anteiso-C17:1) (EC 6.2.1.3), no gene assigned.
- ATP + CoA + Fatty acid (Iso-C17:1) <-> PPi + H+ + AMP + Iso-C17:1 CoA in the cytosol. fatty-acid--CoA ligase (Iso-C17:1) (EC 6.2.1.3), no gene assigned.
- ATP + CoA + fa1 -> PPi + AMP + Iso-C14:0 CoA in the cytosol. fatty-acid--CoA ligase (Iso-C14:0) (EC 6.2.1.3), no gene assigned.
- ATP + CoA + fa4 -> PPi + AMP + Anteiso-C15:0 CoA in the cytosol. fatty-acid--CoA ligase (anteiso-C15:0) (EC 6.2.1.3), no gene assigned.
- ATP + CoA + fa3 -> PPi + AMP + Iso-C15:0 CoA in the cytosol. fatty-acid--CoA ligase (Iso-C15:0) (EC 6.2.1.3), no gene assigned.
- ATP + CoA + fa6 -> PPi + AMP + Iso-C16:0 CoA in the cytosol. fatty-acid--CoA ligase (Iso-C16:0) (EC 6.2.1.3), no gene assigned.
- ATP + CoA + fa11 -> PPi + AMP + Iso-C17:0 CoA in the cytosol. fatty-acid--CoA ligase (Iso-C17:0) (EC 6.2.1.3), no gene assigned.
- ATP + CoA + Oleate -> PPi + H+ + AMP + cis-octadec-9-enoyl-coa in the cytosol. acyl coa transferase (c18:1(c9)) (EC 6.2.1.3), no gene assigned. MetaNetX MNXR122919.

Subsystem: 6-gingerol analog biosynthesis (engineered)